Glycine, serine and threonine metabolism in an organism or community that the file does not name
Subsystem of bin2_SPAdes_re-assembly_contigs.fa_assembly.RAST.mdl (vicru93/Community-scale-metabolic-modelling-in-AD), a genome-scale metabolic model of an organism or community that the file does not name. It holds 19 reactions and 30 genes.
The model file names no subsystems; reactions are grouped by the subsystem or pathway that their identifiers have in BiGG, VMH, KEGG or MetaCyc, so a group may be only a fragment of its pathway.

1. ATP:L-aspartate 4-phosphotransferase, EC 2.7.2.4
   ATP + L-Aspartate <-> ADP + 4-Phospho-L-aspartate  (cytosol)
   Genes: bin2_SPAdes_re-assembly_contigs.fa_assembly.RAST.CDS.1405
   Rhea 23779; KEGG R00480; MetaNetX MNXR96085

2. L-Aspartate-4-semialdehyde:NADP+ oxidoreductase (phosphorylating), EC 1.2.1.11
   NADPH + H+ + 4-Phospho-L-aspartate -> NADP + Phosphate + L-Aspartate4-semialdehyde  (cytosol)
   Genes: bin2_SPAdes_re-assembly_contigs.fa_assembly.RAST.CDS.1406_mRNA and bin2_SPAdes_re-assembly_contigs.fa_assembly.RAST.CDS.1406
   Rhea 24287; KEGG R02291; MetaNetX MNXR96039

3. L-Homoserine:NAD+ oxidoreductase, EC 1.1.1.3
   NAD + L-Homoserine <-> NADH + H+ + L-Aspartate4-semialdehyde  (cytosol)
   Genes: bin2_SPAdes_re-assembly_contigs.fa_assembly.RAST.CDS.1405
   Rhea 15760; KEGG R01773; MetaNetX MNXR100735

4. L-Homoserine:NADP+ oxidoreductase, EC 1.1.1.3
   NADP + L-Homoserine <-> NADPH + H+ + L-Aspartate4-semialdehyde  (cytosol)
   Genes: bin2_SPAdes_re-assembly_contigs.fa_assembly.RAST.CDS.1405
   Rhea 15764, 15759; KEGG R01775; MetaNetX MNXR100734

5. ATP:(R)-glycerate 3-phosphotransferase, EC 2.7.1.31
   ATP + Glycerate -> ADP + H+ + 3-Phosphoglycerate  (cytosol)
   Genes: bin2_SPAdes_re-assembly_contigs.fa_assembly.RAST.CDS.792 and bin2_SPAdes_re-assembly_contigs.fa_assembly.RAST.CDS.792_mRNA
   Rhea 23517, 23519; KEGG R01514; MetaNetX MNXR100328, MNXR141891

6. 3-Phospho-D-glycerate:NAD+ 2-oxidoreductase, EC 1.1.1.95
   NAD + 3-Phosphoglycerate <-> NADH + H+ + 3-Phosphonooxypyruvate  (cytosol)
   Genes: bin2_SPAdes_re-assembly_contigs.fa_assembly.RAST.CDS.261 and bin2_SPAdes_re-assembly_contigs.fa_assembly.RAST.CDS.1828 and bin2_SPAdes_re-assembly_contigs.fa_assembly.RAST.CDS.1828_mRNA and bin2_SPAdes_re-assembly_contigs.fa_assembly.RAST.CDS.261_mRNA
   Rhea 12644; KEGG R01513; MetaNetX MNXR102527, MNXR132639

7. 3-Phosphoserine:2-oxoglutarate aminotransferase, EC 2.6.1.52
   2-Oxoglutarate + phosphoserine <-> L-Glutamate + 3-Phosphonooxypyruvate  (cytosol)
   Genes: bin2_SPAdes_re-assembly_contigs.fa_assembly.RAST.CDS.1827_mRNA and bin2_SPAdes_re-assembly_contigs.fa_assembly.RAST.CDS.1827
   Rhea 14332; KEGG R04173; MetaNetX MNXR103225

8. O-phospho-L-homoserine phosphate-lyase (adding water;L-threonine-forming), EC 4.2.99.2, 4.2.3.1
   H2O + O-Phospho-L-homoserine -> Phosphate + L-Threonine  (cytosol)
   Genes: bin2_SPAdes_re-assembly_contigs.fa_assembly.RAST.CDS.1506 and bin2_SPAdes_re-assembly_contigs.fa_assembly.RAST.CDS.1506_mRNA
   Rhea 10841, 10843; KEGG R01466; MetaNetX MNXR104846

9. L-Threonine:NAD+ oxidoreductase, EC 1.1.1.103
   NAD + L-Threonine <-> NADH + H+ + L-2-Amino-acetoacetate  (cytosol)
   Genes: bin2_SPAdes_re-assembly_contigs.fa_assembly.RAST.CDS.1313
   Rhea 13162, 13164; KEGG R01465; MetaNetX MNXR103402

10. L-threonine acetaldehyde-lyase (glycine-forming), EC 4.1.2.5
   L-Threonine <-> Glycine + Acetaldehyde  (cytosol)
   Genes: bin2_SPAdes_re-assembly_contigs.fa_assembly.RAST.CDS.86 and bin2_SPAdes_re-assembly_contigs.fa_assembly.RAST.CDS.86_mRNA
   Rhea 19626, 19628; KEGG R00751; MetaNetX MNXR104833

11. 5,10-Methylenetetrahydrofolate:glycine hydroxymethyltransferase, EC 2.1.2.1
   H2O + Glycine + 5-10-Methylenetetrahydrofolate <-> L-Serine + Tetrahydrofolate  (cytosol)
   Genes: bin2_SPAdes_re-assembly_contigs.fa_assembly.RAST.CDS.1357 and bin2_SPAdes_re-assembly_contigs.fa_assembly.RAST.CDS.1357_mRNA
   Rhea 15484; KEGG R00945; MetaNetX MNXR139018, MNXR141852

12. L-serine ammonia-lyase, EC 4.3.1.19, 4.3.1.17
   L-Serine -> NH3 + Pyruvate  (cytosol)
   Genes: bin2_SPAdes_re-assembly_contigs.fa_assembly.RAST.CDS.148
   Rhea 19170, 19172; KEGG R00220; MetaNetX MNXR104339

13. S-aminomethyldihydrolipoylprotein:(6S)-tetrahydrofolate aminomethyltransferase (ammonia-forming), EC 2.1.2.10
   Tetrahydrofolate + S-Aminomethyldihydrolipoylprotein -> NH3 + 5-10-Methylenetetrahydrofolate + Dihydrolipolprotein  (cytosol)
   Genes: bin2_SPAdes_re-assembly_contigs.fa_assembly.RAST.CDS.85_mRNA and bin2_SPAdes_re-assembly_contigs.fa_assembly.RAST.CDS.85 and bin2_SPAdes_re-assembly_contigs.fa_assembly.RAST.CDS.1482 and bin2_SPAdes_re-assembly_contigs.fa_assembly.RAST.CDS.1482_mRNA
   Rhea 16948; KEGG R04125; MetaNetX MNXR142211, MNXR139249

14. glycine:lipoylprotein oxidoreductase (decarboxylating and acceptor-aminomethylating), EC 1.4.4.2
   Glycine + H+ + Lipoylprotein -> CO2 + S-Aminomethyldihydrolipoylprotein  (cytosol)
   Genes: bin2_SPAdes_re-assembly_contigs.fa_assembly.RAST.CDS.174_mRNA and bin2_SPAdes_re-assembly_contigs.fa_assembly.RAST.CDS.174
   KEGG R03425; MetaNetX MNXR100067

15. L-Allothreonine acetaldehyde-lyase, EC 4.1.2.49, 4.1.2.48, 4.1.2.5
   L-Allothreonine <-> Glycine + Acetaldehyde  (cytosol)
   Genes: bin2_SPAdes_re-assembly_contigs.fa_assembly.RAST.CDS.86 and bin2_SPAdes_re-assembly_contigs.fa_assembly.RAST.CDS.86_mRNA
   Rhea 26212, 26210; KEGG R06171; MetaNetX MNXR104834

16. Acetyl-CoA:glycine C-acetyltransferase, EC 2.3.1.29
   Acetyl-CoA + Glycine -> CoA + L-2-Amino-acetoacetate  (cytosol)
   Genes: bin2_SPAdes_re-assembly_contigs.fa_assembly.RAST.CDS.144_mRNA and bin2_SPAdes_re-assembly_contigs.fa_assembly.RAST.CDS.144 and bin2_SPAdes_re-assembly_contigs.fa_assembly.RAST.CDS.1772 and bin2_SPAdes_re-assembly_contigs.fa_assembly.RAST.CDS.1772_mRNA
   Rhea 20739; KEGG R00371; MetaNetX MNXR100313

17. Succinyl-CoA:glycine C-succinyl-transferase(decarboxylating), EC 2.3.1.37
   Glycine + H+ + Succinyl-CoA -> CoA + CO2 + 5-Aminolevulinate  (cytosol)
   Rhea 12922, 12924; KEGG R00830; MetaNetX MNXR95695

18. choline dehydrogenase, EC 1.1.1.1
   NAD + Choline <-> NADH + H+ + Betaine aldehyde  (cytosol)
   Genes: bin2_SPAdes_re-assembly_contigs.fa_assembly.RAST.CDS.1666
   Rhea 33054, 33052; KEGG R08557; MetaNetX MNXR96697

19. O-phospho-L-serine phosphohydrolase, EC 3.1.3.3
   H2O + phosphoserine -> Phosphate + L-Serine  (cytosol)
   Rhea 21209, 24874; KEGG R00582; MetaNetX MNXR103260